Reactions with no subsystem in an organism or community that the file does not name (part 8 of 12)
Subsystem of pairedModel_AS40_Kbase.sbml_C1R06_Kbase (ashi198/FBA_analysis), a genome-scale metabolic model of an organism or community that the file does not name. It holds 1950 reactions.

1172. sn Glycerol 3 phosphate NAD plus 2 oxidoreductase
   NAD + Glycerol 3 phosphate <=> H plus + NADH + Glycerone phosphate  (cytosol_0)
   Note: PROTEIN_ASSOCIATION:C1R06.fsa_assembly.RAST.CDS.630

1173. L Isoleucine NAD plus oxidoreductasedeaminating
   H2O + NAD + L Isoleucine <=> H plus + NADH + NH3 + 3MOP  (cytosol_0)
   Note: PROTEIN_ASSOCIATION:C1R06.fsa_assembly.RAST.CDS.2452

1174. 5 6 7 8 tetrahydrobiopterin NAD plus oxidoreductase
   H plus + NADH + Dihydrobiopterin <=> NAD + Tetrahydrobiopterin  (cytosol_0)
   Note: PROTEIN_ASSOCIATION:(C1R06.fsa_assembly.RAST.CDS.2471 or C1R06.fsa_assembly.RAST.CDS.2239)

1175. 5 6 7 8 tetrahydrobiopterin NADP plus oxidoreductase
   H plus + NADPH + Dihydrobiopterin <=> NADP + Tetrahydrobiopterin  (cytosol_0)
   Note: PROTEIN_ASSOCIATION:(C1R06.fsa_assembly.RAST.CDS.2471 or C1R06.fsa_assembly.RAST.CDS.2239)

1176. Lysophospholipase L2 2 acylglycerophosphoglycerol n C14 0
   H2O + 2 Acyl sn glycero 3 phosphoglycerol tetradecanoyl <=> H plus + Glycerophosphoglycerol + Myristic acid  (cytosol_0)
   Note: PROTEIN_ASSOCIATION:C1R06.fsa_assembly.RAST.CDS.1981

1177. R04326
   2 H plus + Tetrahydrofolate + N Formyl GAR <=> H2O + 5 10 Methenyltetrahydrofolate + GAR  (cytosol_0)
   Note: PROTEIN_ASSOCIATION:C1R06.fsa_assembly.RAST.CDS.2611

1178. 5 10 methylenetetrahydrofolate NADP plus oxidoreductase
   NADP + 5 10 Methylenetetrahydrofolate <=> NADPH + 5 10 Methenyltetrahydrofolate  (cytosol_0)
   Note: PROTEIN_ASSOCIATION:(C1R06.fsa_assembly.RAST.CDS.2928 or C1R06.fsa_assembly.RAST.CDS.1339 or C1R06.fsa_assembly.RAST.CDS.1787 or C1R06.fsa_assembly.RAST.CDS.3682)

1179. S Aminomethyldihydrolipoylprotein 6S tetrahydrofolate aminomethyltransferase ammonia forming
   H2O + 5 10 Methenyltetrahydrofolate <=> H plus + 5 Formyltetrahydrofolate  (cytosol_0)
   Note: PROTEIN_ASSOCIATION:(C1R06.fsa_assembly.RAST.CDS.1498 or C1R06.fsa_assembly.RAST.CDS.2017 or C1R06.fsa_assembly.RAST.CDS.2209 or C1R06.fsa_assembly.RAST.CDS.2079)

1180. isopentadecanoyl phosphatidylserine decarboxylase
   2 H plus + Diisopentadecanoylphosphatidylserine => CO2 + Diisopentadecanoylphosphatidylethanolamine  (cytosol_0)
   Note: PROTEIN_ASSOCIATION:C1R06.fsa_assembly.RAST.CDS.3644

1181. S hydroxydecanoyl CoA NAD plus oxidoreductase
   NAD + S Hydroxydecanoyl CoA <=> H plus + NADH + 3 Oxodecanoyl CoA  (cytosol_0)
   Note: PROTEIN_ASSOCIATION:C1R06.fsa_assembly.RAST.CDS.337

1182. 2 Octaprenyl 3 methyl 6 methoxy 1 4 benzoquinone NADPH2 oxygen oxidoreductase
   H plus + NADPH + O2 + 2 Octaprenyl 3 methyl 6 methoxy 1 4 benzoquinone => H2O + NADP + 2 Octaprenyl 3 methyl 5 hydroxy 6 methoxy 1 4 benzoquinone  (cytosol_0)
   Note: PROTEIN_ASSOCIATION:C1R06.fsa_assembly.RAST.CDS.2794

1183. meso 2 6 diaminoheptanedioate carboxy lyase L lysine forming
   H plus + meso 2 6 Diaminopimelate => CO2 + L Lysine  (cytosol_0)
   Note: PROTEIN_ASSOCIATION:C1R06.fsa_assembly.RAST.CDS.1916

1184. L Lysine 2 3 aminomutase
   L Lysine <=> L beta Lysine  (cytosol_0)
   Note: PROTEIN_ASSOCIATION:C1R06.fsa_assembly.RAST.CDS.3995

1185. L lysine 8 amino 7 oxononanoate aminotransferase
   L Lysine + 8 Amino 7 oxononanoate <=> 7 8 Diaminononanoate + Allysine  (cytosol_0)
   Note: PROTEIN_ASSOCIATION:(C1R06.fsa_assembly.RAST.CDS.3686 or C1R06.fsa_assembly.RAST.CDS.1292)

1186. S Adenosyl L methionine 8 amino 7 oxononanoate aminotransferase
   S Adenosyl L methionine + 8 Amino 7 oxononanoate <=> 7 8 Diaminononanoate + S Adenosyl 4 methylthio 2 oxobutanoate  (cytosol_0)
   Note: PROTEIN_ASSOCIATION:(C1R06.fsa_assembly.RAST.CDS.1292 or C1R06.fsa_assembly.RAST.CDS.3686)

1187. 7 8 Diaminononanoate carbon dioxide cyclo ligase
   ATP + CO2 + 7 8 Diaminononanoate => 3 H plus + ADP + Phosphate + Dethiobiotin  (cytosol_0)
   Note: PROTEIN_ASSOCIATION:C1R06.fsa_assembly.RAST.CDS.1301

1188. L leucine NAD plus oxidoreductase deaminating
   H2O + NAD + L Leucine <=> H plus + NADH + NH3 + 4MOP  (cytosol_0)
   Note: PROTEIN_ASSOCIATION:(C1R06.fsa_assembly.RAST.CDS.3914 or C1R06.fsa_assembly.RAST.CDS.2452)

1189. S 3 hydroxyacyl CoA NAD plus oxidoreductase
   4 H plus + NAD + 3S 3 Hydroxyadipyl CoA <=> NADH + 3 Oxoadipyl CoA  (cytosol_0)
   Note: PROTEIN_ASSOCIATION:(C1R06.fsa_assembly.RAST.CDS.104 or C1R06.fsa_assembly.RAST.CDS.3057 or C1R06.fsa_assembly.RAST.CDS.244)

1190. Octanoyl acyl carrier protein malonyl CoA C acyltransferasedecarboxylating oxoacyl and enoyl reducing
   H plus + NADH + 2E Octenoyl acp => NAD + Octanoyl ACP  (cytosol_0)
   Note: PROTEIN_ASSOCIATION:C1R06.fsa_assembly.RAST.CDS.808

1191. Octanoyl acyl carrier protein malonyl acyl carrier protein C acyltransferase decarboxylating
   Malonyl acyl carrierprotein + Octanoyl ACP => CO2 + ACP + 3 oxodecanoyl acp  (cytosol_0)
   Note: PROTEIN_ASSOCIATION:(C1R06.fsa_assembly.RAST.CDS.179 or C1R06.fsa_assembly.RAST.CDS.3873 or C1R06.fsa_assembly.RAST.CDS.3886 or (C1R06.fsa_assembly.RAST.CDS.1139 or C1R06.fsa_assembly.RAST.CDS.2995))

1192. laurate acyl carrier protein ligase
   ATP + ACP + ddca => PPi + H plus + AMP + Dodecanoyl ACP  (cytosol_0)
   Note: PROTEIN_ASSOCIATION:((C1R06.fsa_assembly.RAST.CDS.3883 or C1R06.fsa_assembly.RAST.CDS.3884 or C1R06.fsa_assembly.RAST.CDS.2994) or C1R06.fsa_assembly.RAST.CDS.496 or C1R06.fsa_assembly.RAST.CDS.496)

1193. Lysophospholipase L1 2 acylglycerophosphoethanolamine n C12 0 periplasm
   H2O + 1 Acyl sn glycero 3 phosphoethanolamine dodecanoyl <=> H plus + Glycerophosphoethanolamine + ddca  (cytosol_0)
   Note: PROTEIN_ASSOCIATION:C1R06.fsa_assembly.RAST.CDS.1981

1194. 1 octadec 7 enoyl sn glycerol 3 phosphate O acyltransferase n C18 1
   H plus + 1 octadec 11 enoyl sn glycerol 3 phosphate + Octadecenoyl ACP => ACP + 1 2 dioctadec 11 enoyl sn glycerol 3 phosphate  (cytosol_0)
   Note: PROTEIN_ASSOCIATION:(C1R06.fsa_assembly.RAST.CDS.180 or C1R06.fsa_assembly.RAST.CDS.4008)

1195. acetyl CoA acyl carrier protein S acetyltransferase
   Acetyl CoA + ACP <=> CoA + Acetyl ACP  (cytosol_0)
   Note: PROTEIN_ASSOCIATION:(C1R06.fsa_assembly.RAST.CDS.3883 or C1R06.fsa_assembly.RAST.CDS.3884 or C1R06.fsa_assembly.RAST.CDS.2994)

1196. acyl acyl carrier protein synthetase n C14 1
   ATP + ACP + tetradecenoate => PPi + 2 H plus + AMP + Tetradecenoyl ACP  (cytosol_0)
   Note: PROTEIN_ASSOCIATION:(C1R06.fsa_assembly.RAST.CDS.3883 or C1R06.fsa_assembly.RAST.CDS.3884 or C1R06.fsa_assembly.RAST.CDS.2994)

1197. gamma glutamyltranspeptidase family protein
   H plus + L Glutamate + L 3 Cyanoalanine => H2O + CO2 + gamma Glutamyl 3 aminopropiononitrile  (cytosol_0)
   Note: PROTEIN_ASSOCIATION:(C1R06.fsa_assembly.RAST.CDS.3474 or C1R06.fsa_assembly.RAST.CDS.2101)

1198. 4 phospho D erythronate NAD plus 2 oxidoreductase
   NAD + 4 Phosphoerythronate <=> H plus + NADH + 2 Oxo 3 hydroxy 4 phosphobutanoate  (cytosol_0)
   Note: PROTEIN_ASSOCIATION:C1R06.fsa_assembly.RAST.CDS.2676

1199. 6 7 Dimethyl 8 1 D ribityllumazine 6 7 dimethyl 8 1 D ribityllumazine 2 3 butanediyltransferase
   H plus + 2 6 7 Dimethyl 8 1 D ribityllumazine => Riboflavin + 4 1 D Ribitylamino 5 aminouracil  (cytosol_0)
   Note: PROTEIN_ASSOCIATION:(C1R06.fsa_assembly.RAST.CDS.2581 or C1R06.fsa_assembly.RAST.CDS.2020)

1200. 5 amino 6 D ribitylaminouracil butanedionetransferase
   3 4 dihydroxy 2 butanone4 phosphate + 4 1 D Ribitylamino 5 aminouracil => H plus + Phosphate + 2 H2O + 6 7 Dimethyl 8 1 D ribityllumazine  (cytosol_0)
   Note: PROTEIN_ASSOCIATION:C1R06.fsa_assembly.RAST.CDS.2022

1201. Phosphatidylserine decarboxylase n C16 0
   2 H plus + phosphatidylserine dihexadecanoyl => CO2 + phosphatidylethanolamine dihexadecanoyl  (cytosol_0)
   Note: PROTEIN_ASSOCIATION:C1R06.fsa_assembly.RAST.CDS.3644

1202. L Glutamate NADP plus oxidoreductase deaminating
   H2O + L Glutamate + NADP <=> H plus + NADPH + NH3 + 2 Oxoglutarate  (cytosol_0)
   Note: PROTEIN_ASSOCIATION:(C1R06.fsa_assembly.RAST.CDS.2009 or (C1R06.fsa_assembly.RAST.CDS.1789 or C1R06.fsa_assembly.RAST.CDS.2008 or C1R06.fsa_assembly.RAST.CDS.1779 or C1R06.fsa_assembly.RAST.CDS.2896 or C1R06.fsa_assembly.RAST.CDS.1533 or C1R06.fsa_assembly.RAST.CDS.2054))

1203. L Isoleucine 2 oxoglutarate aminotransferase
   2 Oxoglutarate + L Isoleucine <=> L Glutamate + 3MOP  (cytosol_0)
   Note: PROTEIN_ASSOCIATION:C1R06.fsa_assembly.RAST.CDS.1004

1204. 5 Glutamyl peptide amino acid 5 glutamyltransferase
   L Glutamate + L 3 Cyanoalanine <=> H2O + gamma Glutamyl beta cyanoalanine  (cytosol_0)
   Note: PROTEIN_ASSOCIATION:(C1R06.fsa_assembly.RAST.CDS.3474 or C1R06.fsa_assembly.RAST.CDS.2101)

1205. L glutamate tRNAGlu ligase AMP forming
   ATP + L Glutamate + tRNA Glu => PPi + H plus + AMP + L Glutamyl tRNA Glu  (cytosol_0)
   Note: PROTEIN_ASSOCIATION:(C1R06.fsa_assembly.RAST.CDS.3287 or C1R06.fsa_assembly.RAST.CDS.3287)

1206. 5 Methylcytosine aminohydrolase
   H plus + H2O + 5 Methylcytosine => NH3 + Thymine  (cytosol_0)
   Note: PROTEIN_ASSOCIATION:(C1R06.fsa_assembly.RAST.CDS.3405 or C1R06.fsa_assembly.RAST.CDS.3664)

1207. thymidine phosphate deoxy alpha D ribosyltransferase
   Phosphate + Thymidine <=> Thymine + deoxyribose 1 phosphate  (cytosol_0)
   Note: PROTEIN_ASSOCIATION:C1R06.fsa_assembly.RAST.CDS.3847

1208. Lysophospholipase L2 2 acylglycerophosphoglycerol n C18 1
   H2O + 2 Acyl sn glycero 3 phosphoglycerol octadec 11 enoyl <=> H plus + octadecenoate + Glycerophosphoglycerol  (cytosol_0)
   Note: PROTEIN_ASSOCIATION:C1R06.fsa_assembly.RAST.CDS.1981

1209. 2 5 Diamino 6 hydroxy 4 5 phosphoribosylamino pyrimidine 2 aminohydrolase
   H plus + H2O + 2 5 Diamino 6 5 phosphoribosylamino 4 pyrimidineone => NH3 + 5 Amino 6 5 phosphoribosylaminouracil  (cytosol_0)
   Note: PROTEIN_ASSOCIATION:C1R06.fsa_assembly.RAST.CDS.2019

1210. 5 amino 6 5 phosphoribitylaminouracil NADP plus 1 oxidoreductase
   NADP + 5 Amino 6 5 phosphoribitylaminouracil <=> H plus + NADPH + 5 Amino 6 5 phosphoribosylaminouracil  (cytosol_0)
   Note: PROTEIN_ASSOCIATION:C1R06.fsa_assembly.RAST.CDS.2019

1211. ATP 4 amino 2 methyl 5 phosphomethylpyrimidine phosphotransferase
   H plus + ATP + 4 Amino 5 phosphomethyl 2 methylpyrimidine => ADP + 4 Amino 2 methyl 5 diphosphomethylpyrimidine  (cytosol_0)
   Note: PROTEIN_ASSOCIATION:C1R06.fsa_assembly.RAST.CDS.3401

1212. 2 methyl 4 amino 5 hydroxymethylpyrimidine diphosphate 4 methyl 5 2 phosphoethyl thiazole 2 methyl 4 aminopyridine 5 methenyltransferase
   4 Methyl 5 2 phosphoethyl thiazole + 4 Amino 2 methyl 5 diphosphomethylpyrimidine => PPi + Thiamine phosphate  (cytosol_0)
   Note: PROTEIN_ASSOCIATION:C1R06.fsa_assembly.RAST.CDS.3234

1213. ATP thiamin phosphate phosphotransferase
   H plus + ATP + Thiamine phosphate => ADP + TPP  (cytosol_0)
   Note: PROTEIN_ASSOCIATION:C1R06.fsa_assembly.RAST.CDS.2024

1214. thiamin phosphate synthase
   2 H plus + 4 Amino 2 methyl 5 diphosphomethylpyrimidine + 2 2R 5Z 2 Carboxy 4 methylthiazol 52H ylideneethyl phosphate => PPi + CO2 + Thiamine phosphate  (cytosol_0)
   Note: PROTEIN_ASSOCIATION:C1R06.fsa_assembly.RAST.CDS.3234

1215. thiamine phosphate diphosphorylase
   2 H plus + 4 Amino 2 methyl 5 diphosphomethylpyrimidine + 2 2 Carboxy 4 methylthiazol 5 ylethyl phosphate => PPi + CO2 + Thiamine phosphate  (cytosol_0)
   Note: PROTEIN_ASSOCIATION:C1R06.fsa_assembly.RAST.CDS.3234

1216. Lysophospholipase L1 2 acylglycerophosphoglycerol n C16 0 periplasm
   H2O + 1 Acyl sn glycero 3 phosphoglycerol hexadecanoyl <=> H plus + Glycerophosphoglycerol + Palmitate  (cytosol_0)
   Note: PROTEIN_ASSOCIATION:C1R06.fsa_assembly.RAST.CDS.1981

1217. L Alanine NAD plus oxidoreductase deaminating
   H2O + NAD + L Alanine <=> H plus + Pyruvate + NADH + NH3  (cytosol_0)
   Note: PROTEIN_ASSOCIATION:C1R06.fsa_assembly.RAST.CDS.470

1218. CTP pyruvate 2 O phosphotransferase
   Pyruvate + CTP => H plus + CDP + Phosphoenolpyruvate  (cytosol_0)
   Note: PROTEIN_ASSOCIATION:C1R06.fsa_assembly.RAST.CDS.3489

1219. Carnitine NAD plus 3 oxidoreductase
   NAD + Carnitine <=> H plus + NADH + 3 Dehydrocarnitine  (cytosol_0)
   Note: PROTEIN_ASSOCIATION:C1R06.fsa_assembly.RAST.CDS.4082

1220. CTP aminohydrolase
   H plus + H2O + CTP => NH3 + UTP  (cytosol_0)
   Note: PROTEIN_ASSOCIATION:C1R06.fsa_assembly.RAST.CDS.488

1221. UTP alpha D glucose 1 phosphate uridylyltransferase
   UTP + Glucose 1 phosphate => PPi + UDP glucose  (cytosol_0)
   Note: PROTEIN_ASSOCIATION:C1R06.fsa_assembly.RAST.CDS.1462

1222. UDP glucose 4 epimerase
   UDP glucose <=> UDP galactose  (cytosol_0)
   Note: PROTEIN_ASSOCIATION:(C1R06.fsa_assembly.RAST.CDS.2126 or C1R06.fsa_assembly.RAST.CDS.1210)

1223. galactosyltransferase I LPS core synthesis
   UDP glucose + glucosyl inner core oligosaccharide lipid A => UDP + galactosyl glucosyl inner core oligosaccharide lipid A  (cytosol_0)
   Note: PROTEIN_ASSOCIATION:Unknown

1224. glucosyltransferase II LPS core synthesis
   UDP glucose + galactosyl glucosyl inner core oligosaccharide lipid A => UDP + glucosyl galactosyl glucosyl inner core oligosaccharide lipid A  (cytosol_0)
   Note: PROTEIN_ASSOCIATION:Unknown

1225. glucosyltransferase III LPS core synthesis
   UDP glucose + glucosyl galactosyl glucosyl inner core oligosaccharide lipid A => UDP + glucosyl glucosyl galactosyl glucosyl inner core oligosaccharide lipid A  (cytosol_0)
   Note: PROTEIN_ASSOCIATION:Unknown

1226. heptosyltransferase IV LPS core synthesis
   ADP L glycero D manno heptose + glucosyl glucosyl galactosyl glucosyl inner core oligosaccharide lipid A => ADP + core oligosaccharide lipid A  (cytosol_0)
   Note: PROTEIN_ASSOCIATION:Unknown

1227. glucosyltransferase I LPS core synthesis
   UDP glucose + inner core oligosaccharide lipid A => 4 H plus + UDP + glucosyl inner core oligosaccharide lipid A  (cytosol_0)
   Note: PROTEIN_ASSOCIATION:Unknown

1228. Urea amidohydrolase
   2 H plus + H2O + Urea => CO2 + 2 NH3  (cytosol_0)
   Note: PROTEIN_ASSOCIATION:((C1R06.fsa_assembly.RAST.CDS.3350 and C1R06.fsa_assembly.RAST.CDS.3349 and C1R06.fsa_assembly.RAST.CDS.3351) or (C1R06.fsa_assembly.RAST.CDS.3347 and C1R06.fsa_assembly.RAST.CDS.3352 and C1R06.fsa_assembly.RAST.CDS.3348 and C1R06.fsa_assembly.RAST.CDS.3346))

1229. ATP cobinamide Cobeta adenosyltransferase
   H plus + ATP + Cobinamide => Triphosphate + Adenosyl cobinamide  (cytosol_0)
   Note: PROTEIN_ASSOCIATION:C1R06.fsa_assembly.RAST.CDS.2395

1230. R05221
   ATP + Adenosyl cobinamide => H plus + ADP + Adenosyl cobinamide phosphate  (cytosol_0)
   Note: PROTEIN_ASSOCIATION:Unknown

1231. Coproporphyrinogen oxygen oxidoreductasedecarboxylating
   2 H plus + O2 + CoproporphyrinogenIII => 2 H2O + 2 CO2 + ProtoporphyrinogenIX  (cytosol_0)
   Note: PROTEIN_ASSOCIATION:C1R06.fsa_assembly.RAST.CDS.2503

1232. Lysophospholipase L2 2 acylglycerophosphoglycerol n C16 0
   H2O + 2 Acyl sn glycero 3 phosphoglycerol hexadecanoyl <=> H plus + Glycerophosphoglycerol + Palmitate  (cytosol_0)
   Note: PROTEIN_ASSOCIATION:C1R06.fsa_assembly.RAST.CDS.1981

1233. Lysophospholipase L1 2 acylglycerophosphoethanolamine n C16 0 periplasm
   H2O + 1 Acyl sn glycero 3 phosphoethanolamine hexadecanoyl <=> H plus + Glycerophosphoethanolamine + Palmitate  (cytosol_0)
   Note: PROTEIN_ASSOCIATION:C1R06.fsa_assembly.RAST.CDS.1981

1234. glycine lipoylprotein oxidoreductase decarboxylating and acceptor aminomethylating
   H plus + Glycine + Lipoylprotein => CO2 + S Aminomethyldihydrolipoylprotein  (cytosol_0)
   Note: PROTEIN_ASSOCIATION:C1R06.fsa_assembly.RAST.CDS.2207

1235. S aminomethyldihydrolipoylprotein 6S tetrahydrofolate aminomethyltransferase ammonia forming
   Tetrahydrofolate + S Aminomethyldihydrolipoylprotein => NH3 + 5 10 Methylenetetrahydrofolate + Dihydrolipolprotein  (cytosol_0)
   Note: PROTEIN_ASSOCIATION:((C1R06.fsa_assembly.RAST.CDS.3536 or C1R06.fsa_assembly.RAST.CDS.2208) and (C1R06.fsa_assembly.RAST.CDS.2212 or C1R06.fsa_assembly.RAST.CDS.3535))

1236. 5 10 Methylenetetrahydrofolate glycine hydroxymethyltransferase
   Glycine + H2O + 5 10 Methylenetetrahydrofolate <=> L Serine + Tetrahydrofolate  (cytosol_0)
   Note: PROTEIN_ASSOCIATION:(C1R06.fsa_assembly.RAST.CDS.2209 or C1R06.fsa_assembly.RAST.CDS.2017 or C1R06.fsa_assembly.RAST.CDS.1498 or C1R06.fsa_assembly.RAST.CDS.2079)

1237. acetyl CoA L serine O acetyltransferase
   Acetyl CoA + L Serine => CoA + O Acetyl L serine  (cytosol_0)
   Note: PROTEIN_ASSOCIATION:C1R06.fsa_assembly.RAST.CDS.14

1238. O3 acetyl L serine thiosulfate 2 amino 2 carboxyethyltransferase reducing L cysteine forming
   O Acetyl L serine + H2S2O3 + trdrd => H plus + L Cysteine + Acetate + Sulfite + trdox  (cytosol_0)
   Note: PROTEIN_ASSOCIATION:C1R06.fsa_assembly.RAST.CDS.1663

1239. 3 hydroxy 3 4 methylpent 3 en 1 ylglutaryl CoA acetate lyase 7 methyl 3 oxooct 6 enoyl CoA forming
   3 Hydroxy 3 4 methylpent 3 en 1 ylglutaryl CoA <=> Acetate + 7 Methyl 3 oxo 6 octenoyl CoA  (cytosol_0)
   Note: PROTEIN_ASSOCIATION:C1R06.fsa_assembly.RAST.CDS.2558

1240. N2 Acetyl L ornithine amidohydrolase
   H2O + N Acetylornithine <=> Ornithine + Acetate  (cytosol_0)
   Note: PROTEIN_ASSOCIATION:C1R06.fsa_assembly.RAST.CDS.1003

1241. UDP 3 O 3R 3 hydroxymyristoyl N acetylglucosamine amidohydrolase
   H2O + UDP 3 O beta hydroxymyristoyl N acetylglucosamine <=> Acetate + UDP 3 O beta hydroxymyristoyl D glucosamine  (cytosol_0)
   Note: PROTEIN_ASSOCIATION:C1R06.fsa_assembly.RAST.CDS.1420

1242. O3 Acetyl L serine acetate lyase adding hydrogen sulfide
   O Acetyl L serine + H2S2O3 <=> H plus + Acetate + S sulfocysteine  (cytosol_0)
   Note: PROTEIN_ASSOCIATION:C1R06.fsa_assembly.RAST.CDS.3932

1243. N acetyl L citrulline amidohydrolase
   H2O + N Acetyl L citrulline <=> Acetate + Citrulline  (cytosol_0)
   Note: PROTEIN_ASSOCIATION:C1R06.fsa_assembly.RAST.CDS.1003

1244. L Citrulline L aspartate ligase AMP forming
   ATP + L Aspartate + Citrulline => PPi + 2 H plus + AMP + L Argininosuccinate  (cytosol_0)
   Note: PROTEIN_ASSOCIATION:C1R06.fsa_assembly.RAST.CDS.3824

1245. isotetradecanoyl phosphatidylserine decarboxylase
   2 H plus + Diisotetradecanoylphosphatidylserine => CO2 + Diisotetradecanoylphosphatidylethanolamine  (cytosol_0)
   Note: PROTEIN_ASSOCIATION:C1R06.fsa_assembly.RAST.CDS.3644

1246. R01652
   H plus + 2 isopropyl 3 oxosuccinate => CO2 + 4MOP  (cytosol_0)
   Note: PROTEIN_ASSOCIATION:Unknown

1247. L Leucine 2 oxoglutarate aminotransferase
   2 Oxoglutarate + L Leucine <=> L Glutamate + 4MOP  (cytosol_0)
   Note: PROTEIN_ASSOCIATION:C1R06.fsa_assembly.RAST.CDS.1004

1248. L glutamine D fructose 6 phosphate isomerase deaminating
   D fructose 6 phosphate + L Glutamine <=> L Glutamate + D Glucosamine phosphate  (cytosol_0)
   Note: PROTEIN_ASSOCIATION:C1R06.fsa_assembly.RAST.CDS.4102

1249. L Cysteine 2 oxoglutarate aminotransferase
   L Cysteine + 2 Oxoglutarate <=> L Glutamate + Mercaptopyruvate  (cytosol_0)
   Note: PROTEIN_ASSOCIATION:(C1R06.fsa_assembly.RAST.CDS.3053 or C1R06.fsa_assembly.RAST.CDS.2387 or C1R06.fsa_assembly.RAST.CDS.3084 or C1R06.fsa_assembly.RAST.CDS.3126 or C1R06.fsa_assembly.RAST.CDS.472 or C1R06.fsa_assembly.RAST.CDS.3685 or C1R06.fsa_assembly.RAST.CDS.441 or C1R06.fsa_assembly.RAST.CDS.225)

1250. methionyl aminopeptidase
   H2O + gly glu L <=> Glycine + L Glutamate  (cytosol_0)
   Note: PROTEIN_ASSOCIATION:(C1R06.fsa_assembly.RAST.CDS.1130 or C1R06.fsa_assembly.RAST.CDS.3662 or (C1R06.fsa_assembly.RAST.CDS.3952 or C1R06.fsa_assembly.RAST.CDS.3770) or C1R06.fsa_assembly.RAST.CDS.2761)

1251. L tyrosine 2 oxoglutarate aminotransferase
   2 Oxoglutarate + L Tyrosine <=> L Glutamate + p hydroxyphenylpyruvate  (cytosol_0)
   Note: PROTEIN_ASSOCIATION:((C1R06.fsa_assembly.RAST.CDS.441 or C1R06.fsa_assembly.RAST.CDS.225 or C1R06.fsa_assembly.RAST.CDS.472 or C1R06.fsa_assembly.RAST.CDS.3685 or C1R06.fsa_assembly.RAST.CDS.3084 or C1R06.fsa_assembly.RAST.CDS.3126 or C1R06.fsa_assembly.RAST.CDS.2387 or C1R06.fsa_assembly.RAST.CDS.3053) or (C1R06.fsa_assembly.RAST.CDS.744 and C1R06.fsa_assembly.RAST.CDS.1354))

1252. L Glutamate ammonia ligase ADP forming
   ATP + L Glutamate + NH3 => H plus + ADP + Phosphate + L Glutamine  (cytosol_0)
   Note: PROTEIN_ASSOCIATION:(C1R06.fsa_assembly.RAST.CDS.1304 or C1R06.fsa_assembly.RAST.CDS.1367 or (C1R06.fsa_assembly.RAST.CDS.3709 or C1R06.fsa_assembly.RAST.CDS.3149 or C1R06.fsa_assembly.RAST.CDS.3159) or C1R06.fsa_assembly.RAST.CDS.1792)

1253. Xanthosine 5 phosphate L glutamine amido ligase AMP forming
   ATP + H2O + XMP + L Glutamine => PPi + 3 H plus + AMP + L Glutamate + GMP  (cytosol_0)
   Note: PROTEIN_ASSOCIATION:(C1R06.fsa_assembly.RAST.CDS.1311 or C1R06.fsa_assembly.RAST.CDS.1311)

1254. methionyl aminopeptidase
   H2O + ala L glu L <=> L Glutamate + L Alanine  (cytosol_0)
   Note: PROTEIN_ASSOCIATION:(C1R06.fsa_assembly.RAST.CDS.1130 or C1R06.fsa_assembly.RAST.CDS.3662 or (C1R06.fsa_assembly.RAST.CDS.3952 or C1R06.fsa_assembly.RAST.CDS.3770) or C1R06.fsa_assembly.RAST.CDS.2761)

1255. R07396
   L Glutamate + 4 methylthio 2 oxobutyrate <=> 2 Oxoglutarate + L Methionine  (cytosol_0)
   Note: PROTEIN_ASSOCIATION:C1R06.fsa_assembly.RAST.CDS.2341

1256. N Succinyl L 2 6 diaminoheptanedioate 2 oxoglutarate amino transferase
   2 Oxoglutarate + N Succinyl L 2 6 diaminopimelate <=> L Glutamate + N Succinyl L 2 amino 6 oxopimelate  (cytosol_0)
   Note: PROTEIN_ASSOCIATION:C1R06.fsa_assembly.RAST.CDS.75

1257. L Aspartate 2 oxoglutarate aminotransferase
   2 Oxoglutarate + L Aspartate <=> L Glutamate + Oxaloacetate  (cytosol_0)
   Note: PROTEIN_ASSOCIATION:((C1R06.fsa_assembly.RAST.CDS.2387 or C1R06.fsa_assembly.RAST.CDS.3053 or C1R06.fsa_assembly.RAST.CDS.225 or C1R06.fsa_assembly.RAST.CDS.441 or C1R06.fsa_assembly.RAST.CDS.3126 or C1R06.fsa_assembly.RAST.CDS.3084 or C1R06.fsa_assembly.RAST.CDS.3685 or C1R06.fsa_assembly.RAST.CDS.472) or C1R06.fsa_assembly.RAST.CDS.1354)

1258. chorismate L glutamine aminotransferase
   L Glutamine + Chorismate <=> L Glutamate + ADC  (cytosol_0)
   Note: PROTEIN_ASSOCIATION:(C1R06.fsa_assembly.RAST.CDS.1275 or C1R06.fsa_assembly.RAST.CDS.2702)

1259. L Valine 2 oxoglutarate aminotransferase
   2 Oxoglutarate + L Valine <=> L Glutamate + 3 Methyl 2 oxobutanoate  (cytosol_0)
   Note: PROTEIN_ASSOCIATION:C1R06.fsa_assembly.RAST.CDS.1004

1260. L Glutamate NADP plus oxidoreductase transaminating
   2 L Glutamate + NADP <=> H plus + NADPH + 2 Oxoglutarate + L Glutamine  (cytosol_0)
   Note: PROTEIN_ASSOCIATION:((C1R06.fsa_assembly.RAST.CDS.1779 or C1R06.fsa_assembly.RAST.CDS.1533 or C1R06.fsa_assembly.RAST.CDS.2054 or C1R06.fsa_assembly.RAST.CDS.2896 or C1R06.fsa_assembly.RAST.CDS.1789 or C1R06.fsa_assembly.RAST.CDS.2008) and C1R06.fsa_assembly.RAST.CDS.2009)

1261. 3 Phosphoserine 2 oxoglutarate aminotransferase
   2 Oxoglutarate + phosphoserine <=> L Glutamate + 3 Phosphonooxypyruvate  (cytosol_0)
   Note: PROTEIN_ASSOCIATION:C1R06.fsa_assembly.RAST.CDS.1352

1262. glutamate racemase
   L Glutamate <=> D Glutamate  (cytosol_0)
   Note: PROTEIN_ASSOCIATION:C1R06.fsa_assembly.RAST.CDS.3703

1263. UDP N acetylmuramoyl L alanine D glutamate ligaseADP forming
   ATP + D Glutamate + UDP N acetylmuramoyl L alanine => H plus + ADP + Phosphate + UDP N acetylmuramoyl L alanyl D glutamate  (cytosol_0)
   Note: PROTEIN_ASSOCIATION:C1R06.fsa_assembly.RAST.CDS.1428

1264. Lysophospholipase L1 2 acylglycerophosphoglycerol n C12 0 periplasm
   H2O + 1 Acyl sn glycero 3 phosphoglycerol dodecanoyl <=> H plus + ddca + Glycerophosphoglycerol  (cytosol_0)
   Note: PROTEIN_ASSOCIATION:C1R06.fsa_assembly.RAST.CDS.1981

1265. Lysophospholipase L2 2 acylglycerophosphotidate n C14 0
   H2O + 2 tetradecanoyl sn glycerol 3 phosphate <=> 2 H plus + Glycerol 3 phosphate + Myristic acid  (cytosol_0)
   Note: PROTEIN_ASSOCIATION:C1R06.fsa_assembly.RAST.CDS.1981

1266. 3 Hydroxybutanoate NAD plus oxidoreductase
   NAD + R 3 Hydroxybutanoate <=> H plus + NADH + Acetoacetate  (cytosol_0)
   Note: PROTEIN_ASSOCIATION:C1R06.fsa_assembly.RAST.CDS.3140

1267. ATP dUMP phosphotransferase
   H plus + ATP + dUMP <=> ADP + dUDP  (cytosol_0)
   Note: PROTEIN_ASSOCIATION:C1R06.fsa_assembly.RAST.CDS.2998

1268. ribonucleoside diphosphate reductase UDP glutaredoxin
   UDP + glutaredoxin reduced <=> H2O + glutaredoxin oxidized + dUDP  (cytosol_0)
   Note: PROTEIN_ASSOCIATION:(C1R06.fsa_assembly.RAST.CDS.1372 or C1R06.fsa_assembly.RAST.CDS.2792)

1269. ribonucleoside diphosphate reductase GDP glutaredoxin
   GDP + glutaredoxin reduced <=> H2O + glutaredoxin oxidized + dGDP  (cytosol_0)
   Note: PROTEIN_ASSOCIATION:C1R06.fsa_assembly.RAST.CDS.1372

1270. Hg NADP plus oxidoreductase
   NADP + Hg <=> H plus + NADPH + Hg2 plus  (cytosol_0)
   Note: PROTEIN_ASSOCIATION:C1R06.fsa_assembly.RAST.CDS.2927

1271. malonate carboxy lyase biotin independentbiotin dependent
   H plus + Malonate => CO2 + Acetate  (cytosol_0)
   Note: PROTEIN_ASSOCIATION:(C1R06.fsa_assembly.RAST.CDS.891 or C1R06.fsa_assembly.RAST.CDS.894 or C1R06.fsa_assembly.RAST.CDS.896 or C1R06.fsa_assembly.RAST.CDS.893 or C1R06.fsa_assembly.RAST.CDS.895)

1272. D Gluconate acceptor 2 oxidoreductase
   H plus + FAD + GLCN <=> FADH2 + 2 Dehydro D gluconate  (cytosol_0)
   Note: PROTEIN_ASSOCIATION:(C1R06.fsa_assembly.RAST.CDS.2056 or C1R06.fsa_assembly.RAST.CDS.2055)

1273. glutathione NADP plus oxidoreductase
   2 GSH + NADP <=> H plus + NADPH + Oxidized glutathione  (cytosol_0)
   Note: PROTEIN_ASSOCIATION:C1R06.fsa_assembly.RAST.CDS.677

1274. Glycerophosphodiester phosphodiesterase Glycerophosphoserine
   H2O + Glycerophosphoserine <=> H plus + L Serine + Glycerol 3 phosphate  (cytosol_0)
   Note: PROTEIN_ASSOCIATION:C1R06.fsa_assembly.RAST.CDS.2488

1275. isohexadecanoyl CDPdiacylglycerol serine O phosphatidyltransferase
   L Serine + CDP 1 2 diisohexadecanoylglycerol => 2 H plus + CMP + Diisohexadecanoylphosphatidylserine  (cytosol_0)
   Note: PROTEIN_ASSOCIATION:C1R06.fsa_assembly.RAST.CDS.3254

1276. glycerol 3 phosphate acyltransferase C14 1
   2 H plus + Glycerol 3 phosphate + Tetradecenoyl ACP => ACP + 1 tetradec 7 enoyl sn glycerol 3 phosphate  (cytosol_0)
   Note: PROTEIN_ASSOCIATION:(C1R06.fsa_assembly.RAST.CDS.2994 or C1R06.fsa_assembly.RAST.CDS.3884 or C1R06.fsa_assembly.RAST.CDS.3883)

1277. acyl acyl carrier protein synthetase n C10 0
   ATP + ACP + Decanoate => PPi + H plus + AMP + Decanoyl ACP  (cytosol_0)
   Note: PROTEIN_ASSOCIATION:((C1R06.fsa_assembly.RAST.CDS.3884 or C1R06.fsa_assembly.RAST.CDS.3883 or C1R06.fsa_assembly.RAST.CDS.2994) or C1R06.fsa_assembly.RAST.CDS.496 or C1R06.fsa_assembly.RAST.CDS.496)

1278. 3 octaprenyl 4 hydroxybenzoate carboxy lyase
   H plus + 3 Octaprenyl 4 hydroxybenzoate => CO2 + 2 Octaprenylphenol  (cytosol_0)
   Note: PROTEIN_ASSOCIATION:C1R06.fsa_assembly.RAST.CDS.3515

1279. R04987
   H plus + NADPH + O2 + 2 Octaprenylphenol => H2O + NADP + 2 Octaprenyl 6 hydroxyphenol  (cytosol_0)
   Note: PROTEIN_ASSOCIATION:C1R06.fsa_assembly.RAST.CDS.3534

1280. 4 Carboxymuconolactone carboxy lyase
   H plus + 4 Carboxymuconolactone => CO2 + 3 oxoadipate enol lactone  (cytosol_0)
   Note: PROTEIN_ASSOCIATION:(C1R06.fsa_assembly.RAST.CDS.3833 or C1R06.fsa_assembly.RAST.CDS.2363)

1281. 4 carboxymethylbut 3 en 4 olide enol lactonohydrolase
   H2O + 3 oxoadipate enol lactone => H plus + 3 Oxoadipate  (cytosol_0)
   Note: PROTEIN_ASSOCIATION:(C1R06.fsa_assembly.RAST.CDS.2377 or C1R06.fsa_assembly.RAST.CDS.2360)

1282. IMP NAD plus oxidoreductase
   IMP + H2O + NAD <=> H plus + NADH + XMP  (cytosol_0)
   Note: PROTEIN_ASSOCIATION:C1R06.fsa_assembly.RAST.CDS.1310

1283. ATP R 5 phosphomevalonate phosphotransferase
   H plus + ATP + 5 phosphomevalonate => ADP + 5 diphosphomevalonate  (cytosol_0)
   Note: PROTEIN_ASSOCIATION:C1R06.fsa_assembly.RAST.CDS.3817

1284. ATP R 5 diphosphomevalonate carboxy lyase adding ATP isopentenyl diphosphate forming
   ATP + 5 diphosphomevalonate => ADP + Phosphate + CO2 + Isopentenyldiphosphate  (cytosol_0)
   Note: PROTEIN_ASSOCIATION:C1R06.fsa_assembly.RAST.CDS.3816

1285. R05612
   Isopentenyldiphosphate + all trans Hexaprenyl diphosphate => PPi + H plus + all trans Heptaprenyl diphosphate  (cytosol_0)
   Note: PROTEIN_ASSOCIATION:C1R06.fsa_assembly.RAST.CDS.177

1286. 1 Deoxy D xylulose 5 phosphate pyruvate lyase carboxylating
   H plus + Pyruvate + Glyceraldehyde3 phosphate => CO2 + 1 deoxy D xylulose5 phosphate  (cytosol_0)
   Note: PROTEIN_ASSOCIATION:C1R06.fsa_assembly.RAST.CDS.2030

1287. pyridoxine 5 phosphate synthase
   1 deoxy D xylulose5 phosphate + 3 Amino 2 oxopropyl phosphate => H plus + Phosphate + 2 H2O + Pyridoxine phosphate  (cytosol_0)
   Note: PROTEIN_ASSOCIATION:C1R06.fsa_assembly.RAST.CDS.3934

1288. 3 Phospho D glycerate NAD plus 2 oxidoreductase
   NAD + 3 Phosphoglycerate <=> H plus + NADH + 3 Phosphonooxypyruvate  (cytosol_0)
   Note: PROTEIN_ASSOCIATION:(C1R06.fsa_assembly.RAST.CDS.1982 or C1R06.fsa_assembly.RAST.CDS.2909 or C1R06.fsa_assembly.RAST.CDS.2110 or C1R06.fsa_assembly.RAST.CDS.2825 or C1R06.fsa_assembly.RAST.CDS.1780)

1289. anteisoheptadecanoyl phosphatidylserine decarboxylase
   2 H plus + Dianteisoheptadecanoylphosphatidylserine => CO2 + Dianteisoheptadecanoylphosphatidylethanolamine  (cytosol_0)
   Note: PROTEIN_ASSOCIATION:C1R06.fsa_assembly.RAST.CDS.3644

1290. CMP 3 deoxy D manno oct 2 ulosonate KDO lipid IVA 3 deoxy D manno oct 2 ulosonate transferase
   CMP KDO + KDO lipid IVA <=> H plus + CMP + kdo2 lipid iva  (cytosol_0)
   Note: PROTEIN_ASSOCIATION:C1R06.fsa_assembly.RAST.CDS.1913

1291. Lysophospholipase L1 2 acylglycerophosphoethanolamine n C18 0 periplasm
   H plus + H2O + L 2 Lysophosphatidylethanolamine => Glycerophosphoethanolamine + ocdca  (cytosol_0)
   Note: PROTEIN_ASSOCIATION:C1R06.fsa_assembly.RAST.CDS.1981

1292. sn Glycero 3 phosphoethanolamine glycerophosphohydrolase
   H2O + Glycerophosphoethanolamine => H plus + Glycerol 3 phosphate + Aminoethanol  (cytosol_0)
   Note: PROTEIN_ASSOCIATION:C1R06.fsa_assembly.RAST.CDS.2488

1293. L aspartate 1 carboxy lyase beta alanine forming
   H plus + L Aspartate => CO2 + beta Alanine  (cytosol_0)
   Note: PROTEIN_ASSOCIATION:C1R06.fsa_assembly.RAST.CDS.582

1294. 3 aminopropanal NAD plus oxidoreductase
   2 H plus + NADH + beta Alanine <=> H2O + NAD + 3 Aminopropanal  (cytosol_0)
   Note: PROTEIN_ASSOCIATION:(C1R06.fsa_assembly.RAST.CDS.3133 or C1R06.fsa_assembly.RAST.CDS.3074 or C1R06.fsa_assembly.RAST.CDS.229 or C1R06.fsa_assembly.RAST.CDS.1702 or C1R06.fsa_assembly.RAST.CDS.1530 or C1R06.fsa_assembly.RAST.CDS.2120 or C1R06.fsa_assembly.RAST.CDS.1504 or C1R06.fsa_assembly.RAST.CDS.2922 or C1R06.fsa_assembly.RAST.CDS.2357)

1295. Pantoate beta alanine ligase AMP forming
   ATP + beta Alanine + Pantoate => PPi + 2 H plus + AMP + PAN  (cytosol_0)
   Note: PROTEIN_ASSOCIATION:C1R06.fsa_assembly.RAST.CDS.3200

1296. Hexadecanoyl acyl carrier protein malonyl CoA C acyltransferasedecarboxylating oxoacyl and enoyl reducing
   H plus + NADH + 2E Hexadecenoyl acp => NAD + hexadecanoyl acp  (cytosol_0)
   Note: PROTEIN_ASSOCIATION:C1R06.fsa_assembly.RAST.CDS.808

1297. 3 Oxooctodecanoyl ACP malonyl acyl carrier protein C acyltransferase decarboxylating
   Malonyl acyl carrierprotein + hexadecanoyl acp => CO2 + ACP + 3 Oxooctodecanoyl ACP  (cytosol_0)
   Note: PROTEIN_ASSOCIATION:(C1R06.fsa_assembly.RAST.CDS.3873 or C1R06.fsa_assembly.RAST.CDS.3886 or C1R06.fsa_assembly.RAST.CDS.179 or (C1R06.fsa_assembly.RAST.CDS.2995 or C1R06.fsa_assembly.RAST.CDS.1139))

1298. 3 oxo glutaryl acp methyl ester synthase
   Malonyl acyl carrierprotein + Malonyl acp methyl ester <=> CO2 + ACP + 3 Ketoglutaryl ACP methyl ester  (cytosol_0)
   Note: PROTEIN_ASSOCIATION:(C1R06.fsa_assembly.RAST.CDS.3873 or C1R06.fsa_assembly.RAST.CDS.3886 or C1R06.fsa_assembly.RAST.CDS.179 or C1R06.fsa_assembly.RAST.CDS.3870 or (C1R06.fsa_assembly.RAST.CDS.1139 or C1R06.fsa_assembly.RAST.CDS.2995))

1299. octanoyl GcvH transferase
   Octanoyl ACP + Gcv H <=> H plus + ACP + Octanoylated Gcv H  (cytosol_0)
   Note: PROTEIN_ASSOCIATION:C1R06.fsa_assembly.RAST.CDS.3976

1300. Tetradecanoyl acyl carrier protein malonyl CoA C acyltransferasedecarboxylating oxoacyl and enoyl reducing
   2 H plus + NADH + 2E Tetradecenoyl acp => NAD + Myristoyl ACP  (cytosol_0)
   Note: PROTEIN_ASSOCIATION:C1R06.fsa_assembly.RAST.CDS.808

1301. Tetradecanoyl acyl carrier protein malonyl acyl carrier protein C acyltransferase decarboxylating
   Myristoyl ACP + Malonyl acyl carrierprotein => CO2 + ACP + 3 oxohexadecanoyl acp  (cytosol_0)
   Note: PROTEIN_ASSOCIATION:(C1R06.fsa_assembly.RAST.CDS.179 or C1R06.fsa_assembly.RAST.CDS.3873 or C1R06.fsa_assembly.RAST.CDS.3886 or C1R06.fsa_assembly.RAST.CDS.3870 or (C1R06.fsa_assembly.RAST.CDS.1139 or C1R06.fsa_assembly.RAST.CDS.2995))

1302. 3R 3 Hydroxypalmitoyl acyl carrier protein NADP plus oxidoreductase
   NADP + R 3 hydroxypalmitoyl acyl carrierprotein <=> NADPH + 3 oxohexadecanoyl acp  (cytosol_0)
   Note: PROTEIN_ASSOCIATION:(C1R06.fsa_assembly.RAST.CDS.2993 or C1R06.fsa_assembly.RAST.CDS.3871)

1303. R05075
   Myristoyl ACP + Lauroyl KDO2 lipid IVA => ACP + kdo2 lipid a  (cytosol_0)
   Note: PROTEIN_ASSOCIATION:Unknown

1304. Lysophospholipase L1 2 acylglycerophosphoethanolamine n C14 1 periplasm
   H2O + 1 Acyl sn glycero 3 phosphoethanolamine tetradec 7 enoyl <=> H plus + Glycerophosphoethanolamine + tetradecenoate  (cytosol_0)
   Note: PROTEIN_ASSOCIATION:C1R06.fsa_assembly.RAST.CDS.1981

1305. Pantoate NADP plus 2 oxidoreductase
   NADP + Pantoate <=> H plus + NADPH + 2 Dehydropantoate  (cytosol_0)
   Note: PROTEIN_ASSOCIATION:(C1R06.fsa_assembly.RAST.CDS.3893 or C1R06.fsa_assembly.RAST.CDS.2446 or C1R06.fsa_assembly.RAST.CDS.2553)

1306. S Adenosyl L methionine uroporphyrin III C methyltransferase
   2 H plus + Siroheme <=> Sirohydrochlorin + Fe2 plus  (cytosol_0)
   Note: PROTEIN_ASSOCIATION:C1R06.fsa_assembly.RAST.CDS.1629

1307. Fe2 plus NAD plus oxidoreductase
   H plus + NAD + 2 Fe2 plus <=> NADH + 2 fe3  (cytosol_0)
   Note: PROTEIN_ASSOCIATION:Unknown

1308. L threonine NAD plus oxidoreductase
   NAD + L Threonine <=> H plus + NADH + L 2 Amino acetoacetate  (cytosol_0)
   Note: PROTEIN_ASSOCIATION:C1R06.fsa_assembly.RAST.CDS.2074

1309. S 3 hydroxydodecanoyl CoA NAD plus oxidoreductase
   NAD + S 3 Hydroxydodecanoyl CoA <=> H plus + NADH + 3 Oxododecanoyl CoA  (cytosol_0)
   Note: PROTEIN_ASSOCIATION:C1R06.fsa_assembly.RAST.CDS.337

1310. Phosphatidylserine decarboxylase n C14 1
   2 H plus + phosphatidylserine ditetradec 7 enoyl => CO2 + phosphatidylethanolamine ditetradec 7 enoyl  (cytosol_0)
   Note: PROTEIN_ASSOCIATION:C1R06.fsa_assembly.RAST.CDS.3644

1311. dTDP 6 deoxy L mannose NADP plus 4 oxidoreductase
   NADP + dTDP rhamnose <=> H plus + NADPH + dTDP 4 oxo L rhamnose  (cytosol_0)
   Note: PROTEIN_ASSOCIATION:C1R06.fsa_assembly.RAST.CDS.185

1312. Lysophospholipase L1 2 acylglycerophosphoglycerol n C14 0 periplasm
   H2O + 1 Acyl sn glycero 3 phosphoglycerol tetradecanoyl <=> H plus + Glycerophosphoglycerol + Myristic acid  (cytosol_0)
   Note: PROTEIN_ASSOCIATION:C1R06.fsa_assembly.RAST.CDS.1981

1313. 3 Ureidoisobutyrate amidohydrolase
   2 H plus + H2O + 3 Ureidoisobutyrate => CO2 + NH3 + 3 Aminoisobutanoate  (cytosol_0)
   Note: PROTEIN_ASSOCIATION:(C1R06.fsa_assembly.RAST.CDS.2910 or C1R06.fsa_assembly.RAST.CDS.1766)

1314. dihydrofolate NADP plus oxidoreductase
   NADP + Dihydrofolate <=> H plus + NADPH + Folate  (cytosol_0)
   Note: PROTEIN_ASSOCIATION:(C1R06.fsa_assembly.RAST.CDS.1244 or C1R06.fsa_assembly.RAST.CDS.3547)

1315. 2 3 Dihydroxy 3 methylbutanoate NADP plus oxidoreductase isomerizing
   NADP + 2 3 Dihydroxy isovalerate <=> H plus + NADPH + 2 Oxo 3 hydroxyisovalerate  (cytosol_0)
   Note: PROTEIN_ASSOCIATION:C1R06.fsa_assembly.RAST.CDS.2309

1316. methionyl aminopeptidase
   H plus + H2O + met L ala L <=> L Alanine + L Methionine  (cytosol_0)
   Note: PROTEIN_ASSOCIATION:(C1R06.fsa_assembly.RAST.CDS.1130 or C1R06.fsa_assembly.RAST.CDS.3662 or (C1R06.fsa_assembly.RAST.CDS.3952 or C1R06.fsa_assembly.RAST.CDS.3770) or C1R06.fsa_assembly.RAST.CDS.2761)

1317. RXN0 6975c
   H2O + ala L asp L <=> L Aspartate + L Alanine  (cytosol_0)
   Note: PROTEIN_ASSOCIATION:(C1R06.fsa_assembly.RAST.CDS.1130 or C1R06.fsa_assembly.RAST.CDS.3662 or (C1R06.fsa_assembly.RAST.CDS.3952 or C1R06.fsa_assembly.RAST.CDS.3770) or C1R06.fsa_assembly.RAST.CDS.2761)

1318. alanine racemase
   L Alanine <=> D Alanine  (cytosol_0)
   Note: PROTEIN_ASSOCIATION:(C1R06.fsa_assembly.RAST.CDS.2216 or C1R06.fsa_assembly.RAST.CDS.3670)

1319. murein D D carboxypeptidase murein5p4p periplasm
   H2O + two linked disacharide pentapeptide and tetrapeptide murein units uncrosslinked middle of chain <=> two linked disacharide tetrapeptide murein units uncrosslinked middle of chain + D Alanine  (cytosol_0)
   Note: PROTEIN_ASSOCIATION:C1R06.fsa_assembly.RAST.CDS.3973

1320. D alanine D alanine ligase ADP forming
   ATP + 2 D Alanine => H plus + ADP + Phosphate + Ala  (cytosol_0)
   Note: PROTEIN_ASSOCIATION:C1R06.fsa_assembly.RAST.CDS.1424

1321. Cyanate C N lyase
   H plus + H2CO3 + Cyanate <=> CO2 + Carbamate  (cytosol_0)
   Note: PROTEIN_ASSOCIATION:(C1R06.fsa_assembly.RAST.CDS.2188 or C1R06.fsa_assembly.RAST.CDS.843)

1322. glycerol 3 phosphate acyltransferase C16 0
   2 H plus + Glycerol 3 phosphate + Palmitoyl ACP => ACP + 1 hexadecanoyl sn glycerol 3 phosphate  (cytosol_0)
   Note: PROTEIN_ASSOCIATION:(C1R06.fsa_assembly.RAST.CDS.3884 or C1R06.fsa_assembly.RAST.CDS.3883 or C1R06.fsa_assembly.RAST.CDS.2994)